# Quorum sensing - Rickettsia sp. 2024-CO-Wats
KEGG pathway riz02024
Organism: Rickettsia sp. 2024-CO-Wats (Prokaryotes > Bacteria > Alphaproteobacteria > Rickettsia)
Derived from the reference map by orthology, which does not show that the pathway is active here.
Only part of this genome's gene assignments is listed here.
Class: Cellular Processes > Cellular community - prokaryotes

Genes:
secE (ACE5D9_06355): preprotein translocase subunit SecE [K03073]
secG (ACE5D9_06000): preprotein translocase subunit SecG [K03075]
secY (ACE5D9_03355): preprotein translocase subunit SecY [K03076]
ftsY (ACE5D9_04405): fused signal recognition particle receptor [K03110]
yajC (ACE5D9_02875): preprotein translocase subunit YajC [K03210]
